Transport, Inner Membrane in an organism or community that the file does not name (part 1 of 2)
Subsystem of SRR9206447.asm1 (Gibbons-Lab/2021_microbiome_course_data), a genome-scale metabolic model of an organism or community that the file does not name. It holds 223 reactions and 82 genes.
The model file names no subsystems; reactions are grouped by the subsystem or pathway that their identifiers have in BiGG, VMH, KEGG or MetaCyc, so a group may be only a fragment of its pathway.

reaction | equation | compartment | EC | gene rule | PMID
12DGR120tipp: 1,2 diacylglycerol transport via flipping (periplasm to cytoplasm, n-C12:0) | 1,2-Diacyl-sn-glycerol (didodecanoyl, n-C12:0) [periplasm] -> 1,2-Diacyl-sn-glycerol (didodecanoyl, n-C12:0) [cytosol] | several | - | - | -
12DGR140tipp: 1,2 diacylglycerol transport via flipping (periplasm to cytoplasm, n-C14:0) | 1,2-Diacyl-sn-glycerol (ditetradecanoyl, n-C14:0) [periplasm] -> 1,2-Diacyl-sn-glycerol (ditetradecanoyl, n-C14:0) [cytosol] | several | - | - | -
12DGR141tipp: 1,2 diacylglycerol transport via flipping (periplasm to cytoplasm, n-C14:1) | 1,2-Diacyl-sn-glycerol (ditetradec-7-enoyl, n-C14:1) [periplasm] -> 1,2-Diacyl-sn-glycerol (ditetradec-7-enoyl, n-C14:1) [cytosol] | several | - | - | -
12DGR160tipp: 1,2 diacylglycerol transport via flipping (periplasm to cytoplasm, n-C16:0) | 1,2-Diacyl-sn-glycerol (dihexadecanoyl, n-C16:0) [periplasm] -> 1,2-Diacyl-sn-glycerol (dihexadecanoyl, n-C16:0) [cytosol] | several | - | - | -
12DGR161tipp: 1,2 diacylglycerol transport via flipping (periplasm to cytoplasm, n-C16:1) | 1,2-Diacyl-sn-glycerol (dihexadec-9-enoyl, n-C16:1) [periplasm] -> 1,2-Diacyl-sn-glycerol (dihexadec-9-enoyl, n-C16:1) [cytosol] | several | - | - | -
12DGR180tipp: 1,2 diacylglycerol transport via flipping (periplasm to cytoplasm, n-C18:0) | 1,2-Diacyl-sn-glycerol (dioctadecanoyl, n-C18:0) [periplasm] -> 1,2-Diacyl-sn-glycerol (dioctadecanoyl, n-C18:0) [cytosol] | several | - | - | -
12DGR181tipp: 1,2 diacylglycerol transport via flipping (periplasm to cytoplasm, n-C18:1) | 1,2-Diacyl-sn-glycerol (dioctadec-11-enoyl, n-C18:1) [periplasm] -> 1,2-Diacyl-sn-glycerol (dioctadec-11-enoyl, n-C18:1) [cytosol] | several | - | - | -
12PPDRtpp: (R)-Propane-1,2-diol facilitated transport (periplasm) | (R)-Propane-1,2-diol [periplasm] <-> (R)-Propane-1,2-diol [cytosol] | several | - | k141_86_166 | -
12PPDStpp: (S)-Propane-1,2-diol facilitated transport (periplasm) | (S)-Propane-1,2-diol [periplasm] <-> (S)-Propane-1,2-diol [cytosol] | several | - | k141_86_166 | -
14GLUCANabcpp: 1,4-alpha-D-glucan transport via ABC system (periplasm) | 1,4-alpha-D-glucan [periplasm] + ATP [cytosol] + H2O [cytosol] -> 1,4-alpha-D-glucan [cytosol] + ADP [cytosol] + H+ [cytosol] + Phosphate [cytosol] | several | - | k141_28_30 or k141_77_15 | -
25DKGLCNt2rpp: 2 5 diketo D gluconate transport via proton symport  reversible  periplasm | 2,5-diketo-D-gluconate [periplasm] + H+ [periplasm] -> 2,5-diketo-D-gluconate [cytosol] + H+ [cytosol] | several | - | - | -
2AGPE120tipp: 2-Acyl-sn-glycero-3-phosphoethanolamine (n-C12:0) transporter via facilitated diffusion (periplasm) | 2-Acyl-sn-glycero-3-phosphoethanolamine (n-C12:0) [periplasm] -> 2-Acyl-sn-glycero-3-phosphoethanolamine (n-C12:0) [cytosol] | several | - | - | -
2AGPE140tipp: 2-Acyl-sn-glycero-3-phosphoethanolamine (n-C14:0) transporter via facilitated diffusion (periplasm) | 2-Acyl-sn-glycero-3-phosphoethanolamine (n-C14:0) [periplasm] -> 2-Acyl-sn-glycero-3-phosphoethanolamine (n-C14:0) [cytosol] | several | - | - | -
2AGPE141tipp: 2-Acyl-sn-glycero-3-phosphoethanolamine (n-C14:1) transporter via facilitated diffusion (periplasm) | 2-Acyl-sn-glycero-3-phosphoethanolamine (n-C14:1) [periplasm] -> 2-Acyl-sn-glycero-3-phosphoethanolamine (n-C14:1) [cytosol] | several | - | - | -
2AGPE160tipp: 2-Acyl-sn-glycero-3-phosphoethanolamine (n-C16:0) transporter via facilitated diffusion (periplasm) | 2-Acyl-sn-glycero-3-phosphoethanolamine (n-C16:0) [periplasm] -> 2-Acyl-sn-glycero-3-phosphoethanolamine (n-C16:0) [cytosol] | several | - | - | -
2AGPE161tipp: 2-Acyl-sn-glycero-3-phosphoethanolamine (n-C16:1) transporter via facilitated diffusion (periplasm) | 2-Acyl-sn-glycero-3-phosphoethanolamine (n-C16:1) [periplasm] -> 2-Acyl-sn-glycero-3-phosphoethanolamine (n-C16:1) [cytosol] | several | - | - | -
2AGPE180tipp: 2-Acyl-sn-glycero-3-phosphoethanolamine (n-C18:0) transporter via facilitated diffusion (periplasm) | 2-Acyl-sn-glycero-3-phosphoethanolamine (n-C18:0) [periplasm] -> 2-Acyl-sn-glycero-3-phosphoethanolamine (n-C18:0) [cytosol] | several | - | - | -
2AGPE181tipp: 2-Acyl-sn-glycero-3-phosphoethanolamine (n-C18:1) transporter via facilitated diffusion (periplasm) | 2-Acyl-sn-glycero-3-phosphoethanolamine (n-C18:1) [periplasm] -> 2-Acyl-sn-glycero-3-phosphoethanolamine (n-C18:1) [cytosol] | several | - | - | -
2AGPG120tipp: 2-Acyl-sn-glycero-3-phosphoglycerol (n-C12:0) transporter via facilitated diffusion (periplasm) | 2-Acyl-sn-glycero-3-phosphoglycerol (n-C12:0) [periplasm] -> 2-Acyl-sn-glycero-3-phosphoglycerol (n-C12:0) [cytosol] | several | - | - | -
2AGPG141tipp: 2-Acyl-sn-glycero-3-phosphoglycerol (n-C14:1) transporter via facilitated diffusion (periplasm) | 2-Acyl-sn-glycero-3-phosphoglycerol (n-C14:1) [periplasm] -> 2-Acyl-sn-glycero-3-phosphoglycerol (n-C14:1) [cytosol] | several | - | - | -
2AGPG161tipp: 2-Acyl-sn-glycero-3-phosphoglycerol (n-C16:1) transporter via facilitated diffusion (periplasm) | 2-Acyl-sn-glycero-3-phosphoglycerol (n-C16:1) [periplasm] -> 2-Acyl-sn-glycero-3-phosphoglycerol (n-C16:1) [cytosol] | several | - | - | -
2AGPG181tipp: 2-Acyl-sn-glycero-3-phosphoglycerol (n-C18:1) transporter via facilitated diffusion (periplasm) | 2-Acyl-sn-glycero-3-phosphoglycerol (n-C18:1) [periplasm] -> 2-Acyl-sn-glycero-3-phosphoglycerol (n-C18:1) [cytosol] | several | - | - | -
2DHGLCNkt_tpp: 2 ketogluconate transporter | 2-Dehydro-D-gluconate [periplasm] + H+ [periplasm] -> 2-Dehydro-D-gluconate [cytosol] + H+ [cytosol] | several | - | - | -
4OXPTNtpp: 4 Oxopentanoate transport via Na symport | 4 Oxopentanoate [periplasm] + Sodium [periplasm] -> 4 Oxopentanoate [cytosol] + Sodium [cytosol] | several | - | - | -
ACGAptspp: N-Acetyl-D-glucosamine transport via PEP:Pyr PTS  (periplasm) | N-Acetyl-D-glucosamine [periplasm] + Phosphoenolpyruvate [cytosol] -> N-Acetyl-D-glucosamine 6-phosphate [cytosol] + Pyruvate [cytosol] | several | - | k141_67_42 | -
ADEt2rpp: Adenine transport via proton symport (reversible) (periplasm) | Adenine [periplasm] + H+ [periplasm] -> Adenine [cytosol] + H+ [cytosol] | several | - | k141_21_42 | -
ADNt2pp: Adenosine transport in via proton symport (periplasm) | Adenosine [periplasm] + H+ [periplasm] -> Adenosine [cytosol] + H+ [cytosol] | several | - | k141_98_56 | -
ALAALAabcpp: D-alanyl-D-alanine (DalaDala) transport via ABC system (periplasm) | D-Alanyl-D-alanine [periplasm] + ATP [cytosol] + H2O [cytosol] -> ADP [cytosol] + D-Alanyl-D-alanine [cytosol] + H+ [cytosol] + Phosphate [cytosol] | several | - | k141_24_139 | -
ALAabcpp: L-alanine transport via ABC system (periplasm) | L-Alanine [periplasm] + ATP [cytosol] + H2O [cytosol] -> ADP [cytosol] + L-Alanine [cytosol] + H+ [cytosol] + Phosphate [cytosol] | several | - | k141_17_297 or k141_17_6 or (k141_17_6 and k141_44_27) | -
ALAt2pp: L-alanine transport in via proton symport (periplasm) | L-Alanine [periplasm] + H+ [periplasm] -> L-Alanine [cytosol] + H+ [cytosol] | several | - | k141_98_110 | -
ALAt4pp: L-alanine transport in via sodium symport (periplasm) | L-Alanine [periplasm] + Sodium [periplasm] -> L-Alanine [cytosol] + Sodium [cytosol] | several | - | k141_21_39 | -
ALLabcpp: D-allose transport via ABC system (periplasm) | D-Allose [periplasm] + ATP [cytosol] + H2O [cytosol] -> ADP [cytosol] + D-Allose [cytosol] + H+ [cytosol] + Phosphate [cytosol] | several | - | k141_44_27 | -
APCtpp: Ampicilin transport  periplasm | Ampicillin [periplasm] -> Ampicillin [cytosol] | several | - | - | -
ARGabcpp: L-arginine transport via ABC system (periplasm) | L-Arginine [periplasm] + ATP [cytosol] + H2O [cytosol] -> ADP [cytosol] + L-Arginine [cytosol] + H+ [cytosol] + Phosphate [cytosol] | several | 3.6.3.21 | k141_20_14 or k141_28_43 or k141_29_8 | -
ASO3t4pp: Arsenite transporter via sodium antiport (periplasm) | Arsenite [cytosol] + Sodium [periplasm] -> Arsenite [periplasm] + Sodium [cytosol] | several | - | k141_24_427 | -
ASPabcpp: L-aspartate transport via ABC system (periplasm) | L-Aspartate [periplasm] + ATP [cytosol] + H2O [cytosol] -> ADP [cytosol] + L-Aspartate [cytosol] + H+ [cytosol] + Phosphate [cytosol] | several | 3.6.3.21 | k141_17_8 or k141_28_135 or k141_29_8 | -
ASPtpp: L-aspartate uptake via facillitated diffusion | L-Aspartate [periplasm] <-> L-Aspartate [cytosol] | several | - | k141_68_66 | -
SUCASPtpp: Succinate:aspartate antiporter (periplasm) | L-Aspartate [periplasm] + Succinate [cytosol] <-> L-Aspartate [cytosol] + Succinate [periplasm] | several | - | k141_35_7 | -
SUCCt1pp: Succinate transport via diffusion in (periplasm) | Succinate [periplasm] <-> Succinate [cytosol] | several | - | k141_68_66 | -
SUCFUMtpp: Succinate:fumarate antiporter (periplasm) | Fumarate [periplasm] + Succinate [cytosol] <-> Fumarate [cytosol] + Succinate [periplasm] | several | - | k141_35_7 | -
FUMt1pp: Fumarate transport via diffusion in (periplasm) | Fumarate [periplasm] <-> Fumarate [cytosol] | several | - | k141_68_66 | -
SUCCt2_3pp: Succintate transport via proton symport (3 H) (periplasm) | 3 H+ [periplasm] + Succinate [periplasm] -> 3 H+ [cytosol] + Succinate [cytosol] | several | - | k141_35_7 | -
SUCMALtpp: Succinate:malate antiporter (periplasm) | L-Malate [periplasm] + Succinate [cytosol] <-> L-Malate [cytosol] + Succinate [periplasm] | several | - | k141_35_7 | -
SUCTARTtpp: Succinate:D-tartrate antiporter (periplasm) | Succinate [cytosol] + D-tartrate [periplasm] <-> Succinate [periplasm] + D-tartrate [cytosol] | several | - | k141_35_7 | -
TARTRDtpp: D Tartrate facilitated transport periplasm | D-tartrate [periplasm] <-> D-tartrate [cytosol] | several | - | k141_44_3 | -
ASPt2_3pp: L-asparate transport via proton symport (3 H) (periplasm) | L-Aspartate [periplasm] + 3 H+ [periplasm] -> L-Aspartate [cytosol] + 3 H+ [cytosol] | several | - | k141_35_7 | -
ASPt2pp: L-aspartate transport in via proton symport (periplasm) | L-Aspartate [periplasm] + H+ [periplasm] -> L-Aspartate [cytosol] + H+ [cytosol] | several | - | k141_17_280 | -
BCT1_syn: Bicarbonate transport via ABC system (periplasm) | ATP [cytosol] + H2O [cytosol] + Bicarbonate [periplasm] -> ADP [cytosol] + H+ [cytosol] + Bicarbonate [cytosol] + Phosphate [cytosol] | several | - | k141_108_32 and k141_24_139 | -
CA2abcpp: Calcium transport via ABC system (periplasm) | ATP [cytosol] + Calcium [periplasm] + H2O [cytosol] -> ADP [cytosol] + Calcium [cytosol] + H+ [cytosol] + Phosphate [cytosol] | several | 3.6.3.8 | k141_16_26 or k141_24_52 | -
CGLYabcpp: L-Cysteinylglycine (Cys-Gly) transport via ABC system (periplasm) | ATP [cytosol] + Cys Gly [periplasm] + H2O [cytosol] -> ADP [cytosol] + Cys Gly [cytosol] + H+ [cytosol] + Phosphate [cytosol] | several | - | k141_24_139 | -
CHLabcpp: Choline transport via ABC system (periplasm) | ATP [cytosol] + Choline [periplasm] + H2O [cytosol] -> ADP [cytosol] + Choline [cytosol] + H+ [cytosol] + Phosphate [cytosol] | several | - | k141_106_5 or (k141_106_5 and k141_106_6) | -
CMt2ppi: Chloramphenicol transport via diffusion  periplasm to cytosol | Chloramphenicol [periplasm] -> Chloramphenicol [cytosol] | several | - | - | -
CO2tpp: CO2 transporter via diffusion (periplasm) | CO2 [periplasm] <-> CO2 [cytosol] | several | - | none (spontaneous) | -
CRNabcpp: L-carnitine transport via ABC system (periplasm) | ATP [cytosol] + L-Carnitine [periplasm] + H2O [cytosol] -> ADP [cytosol] + L-Carnitine [cytosol] + H+ [cytosol] + Phosphate [cytosol] | several | - | k141_106_5 or (k141_106_5 and k141_106_6) or (k141_106_5 and k141_106_6 and k141_106_7) | -
CTBTabcpp: Crotonobetaine transport via ABC system (periplasm) | ATP [cytosol] + Crotonobetaine [periplasm] + H2O [cytosol] -> ADP [cytosol] + Crotonobetaine [cytosol] + H+ [cytosol] + Phosphate [cytosol] | several | - | (k141_106_5 and k141_106_6) or (k141_106_5 and k141_106_6 and k141_106_7) | -
CTBTt2rpp: Cronobetaine outward transport (H+ antiport) | Crotonobetaine [periplasm] + H+ [periplasm] <-> Crotonobetaine [cytosol] + H+ [cytosol] | several | - | - | -
CUabcpp: Copper transport via ABC system (periplasm) | ATP [cytosol] + Copper [periplasm] + H2O [cytosol] -> ADP [cytosol] + Copper [cytosol] + H+ [cytosol] + Phosphate [cytosol] | several | 3.6.3.4 | k141_17_191 or k141_45_20 | -
CYTDt2pp: Cytidine transport in via proton symport (periplasm) | Cytidine [periplasm] + H+ [periplasm] -> Cytidine [cytosol] + H+ [cytosol] | several | - | k141_98_56 | -
Cotpp: Co transport via diffusion (periplasm to cytosol) | Carbon monoxide [periplasm] <-> Carbon monoxide [cytosol] | several | - | none (spontaneous) | -
DADNt2pp: Deoxyadenosine transport in via proton symport (periplasm) | Deoxyadenosine [periplasm] + H+ [periplasm] -> Deoxyadenosine [cytosol] + H+ [cytosol] | several | - | k141_98_56 | -
DALAabcpp: D-alanine transport via ABC peptide transporter | D-Alanine [periplasm] + ATP [cytosol] + H2O [cytosol] -> ADP [cytosol] + D-Alanine [cytosol] + H+ [cytosol] + Phosphate [cytosol] | several | - | - | -
DCYTt2pp: Deoxycytidine transport in via proton symport (periplasm) | Deoxycytidine [periplasm] + H+ [periplasm] -> Deoxycytidine [cytosol] + H+ [cytosol] | several | - | k141_98_56 | -
DGSNt2pp: Deoxyguanosine transport in via proton symport (periplasm) | Deoxyguanosine [periplasm] + H+ [periplasm] -> Deoxyguanosine [cytosol] + H+ [cytosol] | several | - | k141_98_56 | -
DINSt2pp: Deoxyinosine transport in via proton symport (periplasm) | Deoxyinosine [periplasm] + H+ [periplasm] -> Deoxyinosine [cytosol] + H+ [cytosol] | several | - | k141_98_56 | -
DRIBtpp: Deoxy D ribose transport via proton symport periplasm | Deoxyribose [periplasm] + H+ [periplasm] -> Deoxyribose [cytosol] + H+ [cytosol] | several | - | k141_31_10 | -
DURIt2pp: Deoxyuridine transport in via proton symport (periplasm) | Deoxyuridine [periplasm] + H+ [periplasm] -> Deoxyuridine [cytosol] + H+ [cytosol] | several | - | k141_98_56 | -
DXYLUDtpp: 1-deoxy-d-xyluose transport | 1-deoxy-D-xylulose [periplasm] + H+ [periplasm] -> 1-deoxy-D-xylulose [cytosol] + H+ [cytosol] | several | - | - | -
D_LACt2pp: D-lactate transport via proton symport (periplasm) | H+ [periplasm] + D-Lactate [periplasm] -> H+ [cytosol] + D-Lactate [cytosol] | several | - | k141_28_57 | -
FACOAL50t2pp: Fatty-acid--CoA ligase (pentanoate / valerate transport via vectoral Co-A coupling) | ATP [cytosol] + CoA [cytosol] + H+ [periplasm] + Pentanoate [periplasm] -> AMP [cytosol] + H+ [cytosol] + Diphosphate [cytosol] + Pentanoyl-CoA [cytosol] | several | - | k141_3_9 or k141_94_23 | -
FALDtpp: Formaldehyde transport via diffusion (periplasm) | Formaldehyde [periplasm] <-> Formaldehyde [cytosol] | several | - | none (spontaneous) | -
FE3Gabcpp: Iron (III) transport via ABC system (GTP) (periplasm) | Iron (Fe3+) [periplasm] + GTP [cytosol] + H2O [cytosol] -> Iron (Fe3+) [cytosol] + GDP [cytosol] + H+ [cytosol] + Phosphate [cytosol] | several | - | k141_108_199 | -
FEENTER2tpp: Enterochelin transport2 via ABC system periplasm | ATP [cytosol] + Enterochelin [cytosol] + H2O [cytosol] -> ADP [cytosol] + Enterochelin [periplasm] + H+ [cytosol] + Phosphate [cytosol] | several | - | k141_109_32 | -
FRUpts2pp: Fructose transport via PEP:Pyr PTS (f6p generating) (periplasm) | D-Fructose [periplasm] + Phosphoenolpyruvate [cytosol] -> D-Fructose 6-phosphate [cytosol] + Pyruvate [cytosol] | several | - | k141_67_42 | -
FRUptspp: D-fructose transport via PEP:Pyr PTS (periplasm) | D-Fructose [periplasm] + Phosphoenolpyruvate [cytosol] -> D-Fructose 1-phosphate [cytosol] + Pyruvate [cytosol] | several | - | k141_67_42 | -
FUCtpp: L-fucose transport via proton symport (periplasm) | L-Fucose [periplasm] + H+ [periplasm] -> L-Fucose [cytosol] + H+ [cytosol] | several | - | k141_78_83 | -
FUMt2_3pp: Fumarate transport via proton symport (3 H) (periplasm) | Fumarate [periplasm] + 3 H+ [periplasm] -> Fumarate [cytosol] + 3 H+ [cytosol] | several | - | k141_35_7 | -
G3PGabcpp: Sn-glycerol-3-phosphoglycerol transport via ABC system (periplasm) | ATP [cytosol] + Glycerophosphoglycerol [periplasm] + H2O [cytosol] -> ADP [cytosol] + Glycerophosphoglycerol [cytosol] + H+ [cytosol] + Phosphate [cytosol] | several | - | - | -
GALCTt2rpp: D-galactarte transport via proton symport, reversible (periplasm) | D-Galactarate [periplasm] + H+ [periplasm] -> D-Galactarate [cytosol] + H+ [cytosol] | several | - | k141_86_156 or k141_86_68 | -
GALabcpp: D-galactose transport via ABC system (periplasm) | ATP [cytosol] + D-Galactose [periplasm] + H2O [cytosol] -> ADP [cytosol] + D-Galactose [cytosol] + H+ [cytosol] + Phosphate [cytosol] | several | 3.6.3.17 | k141_44_27 | -
GALt2pp: D-galactose transport in via proton symport (periplasm) | D-Galactose [periplasm] + H+ [periplasm] -> D-Galactose [cytosol] + H+ [cytosol] | several | - | k141_78_94 or k141_98_120 | -
GLCURt2rpp: D-glucuronate transport via proton symport, reversible (periplasm) | D-Glucuronate [periplasm] + H+ [periplasm] -> D-Glucuronate [cytosol] + H+ [cytosol] | several | - | k141_58_36 | -
GLCptspp: D-glucose transport via PEP:Pyr PTS (periplasm) | D-Glucose [periplasm] + Phosphoenolpyruvate [cytosol] -> D-Glucose 6-phosphate [cytosol] + Pyruvate [cytosol] | several | - | k141_67_42 | -
GLCt2pp: D-glucose transport in via proton symport (periplasm) | D-Glucose [periplasm] + H+ [periplasm] -> D-Glucose [cytosol] + H+ [cytosol] | several | - | k141_24_436 or k141_78_94 or k141_98_120 | -
GLNabcpp: L-glutamine transport via ABC system (periplasm) | ATP [cytosol] + L-Glutamine [periplasm] + H2O [cytosol] -> ADP [cytosol] + L-Glutamine [cytosol] + H+ [cytosol] + Phosphate [cytosol] | several | 3.6.3.21 | k141_78_61 | -
GLUABUTt7pp: 4-aminobutyrate/glutamate antiport (periplasm) | 4-Aminobutanoate [cytosol] + L-Glutamate [periplasm] <-> 4-Aminobutanoate [periplasm] + L-Glutamate [cytosol] | several | - | k141_16_58 | -
GLUabcpp: L-glutamate transport via ABC system (periplasm) | ATP [cytosol] + L-Glutamate [periplasm] + H2O [cytosol] -> ADP [cytosol] + L-Glutamate [cytosol] + H+ [cytosol] + Phosphate [cytosol] | several | 3.6.3.21 | k141_17_8 or k141_28_135 or k141_29_8 | -
GLUt2rpp: L-glutamate transport via proton symport, reversible (periplasm) | L-Glutamate [periplasm] + H+ [periplasm] -> L-Glutamate [cytosol] + H+ [cytosol] | several | - | k141_17_280 | -
GLYALDtpp: Glyceraldehyde facilitated diffusion (periplasm) | D-Glyceraldehyde [periplasm] <-> D-Glyceraldehyde [cytosol] | several | - | k141_86_166 | -
GLYCLTt2rpp: Glycolate transport via proton symport, reversible (periplasm) | Glycolate [periplasm] + H+ [periplasm] -> Glycolate [cytosol] + H+ [cytosol] | several | - | k141_28_57 | -
GLYCtpp: Glycerol transport via channel (periplasm) | Glycerol [cytosol] <-> Glycerol [periplasm] | several | - | k141_86_166 (can also be spontaneous) | -
GSNt2pp: Guanosine transport in via proton symport (periplasm) | Guanosine [periplasm] + H+ [periplasm] -> Guanosine [cytosol] + H+ [cytosol] | several | - | k141_98_56 | -
GUAt2pp: Guanine transport in via proton symport (periplasm) | Guanine [periplasm] + H+ [periplasm] -> Guanine [cytosol] + H+ [cytosol] | several | - | k141_21_42 | -
GUAtpp: Guanine transport via diffusion (periplasm) | Guanine [periplasm] <-> Guanine [cytosol] | several | - | k141_21_42 | -
H2Otpp: H2O transport via diffusion (periplasm) | H2O [periplasm] <-> H2O [cytosol] | several | - | k141_86_166 (can also be spontaneous) | -
H2tpp: Hydrogen transport diffusion (periplasm) | Hydrogen [periplasm] <-> Hydrogen [cytosol] | several | - | (k141_86_140 and k141_86_142) (can also be spontaneous) | -
HG2tppi: Mercury  Hg2  transport via diffusion  periplasm to cytoplasm | Mercury charged 2 [periplasm] -> Mercury charged 2 [cytosol] | several | - | - | -
HISabcpp: L-histidine transport via ABC system (periplasm) | ATP [cytosol] + H2O [cytosol] + L-Histidine [periplasm] -> ADP [cytosol] + H+ [cytosol] + L-Histidine [cytosol] + Phosphate [cytosol] | several | 3.6.3.21 | k141_17_297 or k141_29_8 | -
ILEabcpp: L-isoleucine transport via ABC system (periplasm) | ATP [cytosol] + H2O [cytosol] + L-Isoleucine [periplasm] -> ADP [cytosol] + H+ [cytosol] + L-Isoleucine [cytosol] + Phosphate [cytosol] | several | - | k141_17_6 or k141_29_8 or (k141_17_297 and k141_17_6) or (k141_17_6 and k141_44_27) | -
INDOLEt2pp: Indole transport via proton symport, irreversible (periplasm) | H+ [periplasm] + Indole [periplasm] -> H+ [cytosol] + Indole [cytosol] | several | - | k141_109_80 or (k141_109_80 and k141_20_23) | -
INSt2pp: Inosine transport in via proton symport (periplasm) | H+ [periplasm] + Inosine [periplasm] -> H+ [cytosol] + Inosine [cytosol] | several | - | k141_98_56 | -
LALADGLUtpp: L-alanyl-D-glutamate transport in via proton symport (periplasm) | L-alanine-D-glutamate [periplasm] + H+ [periplasm] -> L-alanine-D-glutamate [cytosol] + H+ [cytosol] | several | - | k141_98_110 | -
LALALGLUtpp: L-alanyl-L-glutamate transport in via proton symport (periplasm) | L-alanine-L-glutamate [periplasm] + H+ [periplasm] -> L-alanine-L-glutamate [cytosol] + H+ [cytosol] | several | - | k141_98_110 | -
LCTSt3ipp: Lactose transport via proton aniport (periplasm) | H+ [periplasm] + Lactose [cytosol] -> H+ [cytosol] + Lactose [periplasm] | several | - | k141_68_27 | -
LEUabcpp: L-leucine transport via ABC system (periplasm) | ATP [cytosol] + H2O [cytosol] + L-Leucine [periplasm] -> ADP [cytosol] + H+ [cytosol] + L-Leucine [cytosol] + Phosphate [cytosol] | several | - | k141_17_297 or k141_17_6 or k141_29_8 or (k141_17_297 and k141_17_6) or (k141_17_6 and k141_44_27) | -
LYXt2pp: L-Lyxose transport via proton symport (periplasm) | H+ [periplasm] + L-Lyxose [periplasm] -> H+ [cytosol] + L-Lyxose [cytosol] | several | - | k141_3_20 | -
L_LACt2rpp: L-lactate reversible transport via proton symport (periplasm) | H+ [periplasm] + L-Lactate [periplasm] -> H+ [cytosol] + L-Lactate [cytosol] | several | - | k141_28_57 | -
MALTHXabcpp: Maltohexaose transport via ABC system (periplasm) | ATP [cytosol] + H2O [cytosol] + Maltohexaose [periplasm] -> ADP [cytosol] + H+ [cytosol] + Maltohexaose [cytosol] + Phosphate [cytosol] | several | - | k141_28_30 or k141_77_15 | -
MALTabcpp: Maltose transport via ABC system (periplasm) | ATP [cytosol] + H2O [cytosol] + Maltose [periplasm] -> ADP [cytosol] + H+ [cytosol] + Maltose [cytosol] + Phosphate [cytosol] | several | 3.6.3.19 | k141_28_30 or k141_77_15 | -
MALTptspp: Maltose transport via PEP:Pyr PTS (periplasm) | Maltose [periplasm] + Phosphoenolpyruvate [cytosol] -> Maltose 6'-phosphate [cytosol] + Pyruvate [cytosol] | several | - | k141_67_42 | -
MALt2_3pp: Malate transport via proton symport (3 H) (periplasm) | 3 H+ [periplasm] + L-Malate [periplasm] -> 3 H+ [cytosol] + L-Malate [cytosol] | several | - | k141_35_7 | -
MANptspp: D-mannose transport via PEP:Pyr PTS (periplasm) | D-Mannose [periplasm] + Phosphoenolpyruvate [cytosol] -> D-Mannose 6-phosphate [cytosol] + Pyruvate [cytosol] | several | - | k141_67_42 | -
MEOHtrpp: Methanol reversible transport via diffusion (periplasm) | Methanol [periplasm] <-> Methanol [cytosol] | several | - | none (spontaneous) | -
METabcpp: L-methionine transport via ABC system (periplasm) | ATP [cytosol] + H2O [cytosol] + L-Methionine [periplasm] -> ADP [cytosol] + H+ [cytosol] + L-Methionine [cytosol] + Phosphate [cytosol] | several | - | k141_104_113 or k141_29_8 or (k141_104_113 and k141_6_4) or (k141_104_113 and k141_6_5) | -
MGt2pp: Magnesium transport in via proton symport (periplasm) | H+ [periplasm] + Magnesium [periplasm] -> H+ [cytosol] + Magnesium [cytosol] | several | - | k141_19_19 | -
M_XYLtpp: Passive diffusion | M-Xylene [periplasm] <-> M-Xylene [cytosol] | several | - | - | -
N2trpp: Nitrogen exchange, diffusion (periplasm) | Nitrogen [periplasm] <-> Nitrogen [cytosol] | several | - | - | -
NH4t3pp: Ammonia transport out via proton antiport | H+ [periplasm] + Ammonium [cytosol] -> H+ [cytosol] + Ammonium [periplasm] | several | - | k141_104_122 | -
NO3abcpp: Nitrate transport via ABC system (periplasm) | ATP [cytosol] + H2O [cytosol] + Nitrate [periplasm] -> ADP [cytosol] + H+ [cytosol] + Nitrate [cytosol] + Phosphate [cytosol] | several | 3.6.3.26 | k141_24_139 | -
NO3t2pp: Nitrate transport in via proton symport (periplasm) | H+ [periplasm] + Nitrate [periplasm] -> H+ [cytosol] + Nitrate [cytosol] | several | - | k141_58_36 | -
ORNabcpp: Ornithine transport via ABC system (periplasm) | ATP [cytosol] + H2O [cytosol] + Ornithine [periplasm] -> ADP [cytosol] + H+ [cytosol] + Ornithine [cytosol] + Phosphate [cytosol] | several | 3.6.3.21 | k141_109_11 | -
PA120abcpp: Phosphatidate transport via ABC system (n-C12:0, periplasm) | ATP [cytosol] + H2O [cytosol] + 1,2-didodecanoyl-sn-glycerol 3-phosphate [cytosol] -> ADP [cytosol] + H+ [cytosol] + 1,2-didodecanoyl-sn-glycerol 3-phosphate [periplasm] + Phosphate [cytosol] | several | - | k141_109_32 | -